HalomonasModelFBC (EnuhBlaise/Halomonas-elongata-Genome-Scale-Model): Methylglyoxal Metabolism
Organism: Halomonas
4 reactions and 9 genes.
The model file names no subsystems; reactions are grouped by the subsystem or pathway that their identifiers have in BiGG, VMH, KEGG or MetaCyc, so a group may be only a fragment of its pathway.

1. Methylglyoxal synthase (MGSA), EC 4.2.3.3
   Dihydroxyacetone phosphate -> Methylglyoxal + Phosphate  (cytosol)
   Genes: fig_2745_489_peg_893 (can also be spontaneous)

2. Aldose reductase (methylglyoxal) (ALR2), EC 1.1.1.-
   H+ + Methylglyoxal + NADPH -> Acetol + NADP+  (cytosol)
   Genes: fig_2745_489_peg_2380 or fig_2745_489_peg_407 or fig_2745_489_peg_515

3. Lactoylglutathione lyase (LGTHL), EC 4.4.1.5
   Reduced glutathione + Methylglyoxal -> (R)-S-Lactoylglutathione  (cytosol)
   Genes: fig_2745_489_peg_2548 or fig_2745_489_peg_2899 or fig_2745_489_peg_3348

4. Hydroxyacylglutathione hydrolase (GLYOX), EC 3.1.2.6
   H2O + (R)-S-Lactoylglutathione -> Reduced glutathione + H+ + D-Lactate  (cytosol)
   Genes: fig_2745_489_peg_127 or fig_2745_489_peg_2078